Alternate Carbon Metabolism in an organism or community that the file does not name
Subsystem of bin28.fa_assembly.RAST.mdl (vicru93/Community-scale-metabolic-modelling-in-AD), a genome-scale metabolic model of an organism or community that the file does not name. It holds 7 reactions and 13 genes.
The model file names no subsystems; reactions are grouped by the subsystem or pathway that their identifiers have in BiGG, VMH, KEGG or MetaCyc, so a group may be only a fragment of its pathway.

1. Lactose galactohydrolase, EC 3.2.1.108, 3.2.1.23
   H2O + LACT <=> D-Glucose + Galactose  (cytosol)
   Genes: bin28.fa_assembly.RAST.CDS.1006_mRNA and bin28.fa_assembly.RAST.CDS.1006 and bin28.fa_assembly.RAST.CDS.2159 and bin28.fa_assembly.RAST.CDS.2159_mRNA

2. D-glucose aldose-ketose-isomerase, EC 5.3.1.5
   D-Glucose <=> D-Fructose  (cytosol)
   Genes: bin28.fa_assembly.RAST.CDS.1371

3. ATP:D-fructose 6-phosphotransferase, EC 2.7.1.4, 2.7.1.1
   ATP + D-Fructose => ADP + H+ + D-fructose-6-phosphate  (cytosol)
   Genes: bin28.fa_assembly.RAST.CDS.886_mRNA and bin28.fa_assembly.RAST.CDS.886

4. Amylomaltase (maltohexaose), EC 2.4.1.25
   Maltose + Maltohexaose <=> D-Glucose + Maltoheptaose  (cytosol)
   Genes: bin28.fa_assembly.RAST.CDS.642 and bin28.fa_assembly.RAST.CDS.642_mRNA

5. Glycerone phosphate phosphohydrolase (alkaline optimum), EC 3.1.3.1, 3.1.3.2
   H2O + Glycerone-phosphate => Phosphate + Glycerone  (cytosol)
   Genes: bin28.fa_assembly.RAST.CDS.504_mRNA and bin28.fa_assembly.RAST.CDS.504

6. Maltodextrin phosphorylase (maltohexaose)
   Phosphate + Maltohexaose <=> Glucose-1-phosphate + Maltopentaose  (cytosol)
   Genes: bin28.fa_assembly.RAST.CDS.643_mRNA and bin28.fa_assembly.RAST.CDS.643

7. Maltodextrin phosphorylase (maltopentaose)
   Phosphate + Maltopentaose <=> Glucose-1-phosphate + Maltotetraose  (cytosol)
   Genes: bin28.fa_assembly.RAST.CDS.643_mRNA and bin28.fa_assembly.RAST.CDS.643